Lactobacillus fermentum strain 47-7 (Tjmoutinho/Lactobacillus): Nicotinate and nicotinamide metabolism
Organism: Limosilactobacillus fermentum
8 reactions and 8 genes.
The model file names no subsystems; reactions are grouped by the subsystem or pathway that their identifiers have in BiGG, VMH, KEGG or MetaCyc, so a group may be only a fragment of its pathway.

1. Nicotinamide amidohydrolase, EC 3.5.1.19, 3.5.1.4
   H2O + Nicotinamide → NH3 + Niacin  (cytosol)
   Genes: 1613__SBML_DOTqSBML_DOT__peg_._1459

2. Nicotinate D-ribonucleotide:diphosphate phosphoribosyltransferase, EC 2.4.2.11
   PPi + Nicotinate ribonucleotide ⇌ PRPP + Niacin  (cytosol)
   Genes: 1613__SBML_DOTqSBML_DOT__peg_._1460 or 1613__SBML_DOTqSBML_DOT__peg_._253

3. Nicotinate-nucleotide:pyrophosphate phosphoribosyltransferase (carboxylating), EC 2.4.2.19
   H+ + PRPP + Quinolinate → CO2 + PPi + Nicotinate ribonucleotide  (cytosol)
   Genes: 1613__SBML_DOTqSBML_DOT__peg_._1575

4. ATP:nicotinamide-nucleotide adenylyltransferase, EC 2.7.7.1, 2.7.7.18
   ATP + Nicotinate ribonucleotide ⇌ PPi + Deamido-NAD  (cytosol)
   Genes: 1613__SBML_DOTqSBML_DOT__peg_._1369 or 1613__SBML_DOTqSBML_DOT__peg_._1369

5. deamido-NAD+:ammonia ligase (AMP-forming), EC 6.3.1.5, 6.3.5.1
   ATP + NH3 + Deamido-NAD → NAD + PPi + AMP + 2 H+  (cytosol)
   Genes: 1613__SBML_DOTqSBML_DOT__peg_._254

6. ATP:N-ribosylnicotinamide 5'-phosphotransferase, EC 2.7.1.22
   ATP + N-Ribosylnicotinamide ⇌ ADP + H+ + Nicotinamide ribonucleotide  (cytosol)
   Genes: 1613__SBML_DOTqSBML_DOT__peg_._753

7. ATP:nicotinamide-nucleotide adenylyltransferase, EC 2.7.7.1, 2.7.7.18
   ATP + Nicotinamide ribonucleotide ⇌ NAD + PPi  (cytosol)
   Genes: 1613__SBML_DOTqSBML_DOT__peg_._1369

8. ATP:NAD+ 2'-phosphotransferase, EC 2.7.1.23
   ATP + NAD ⇌ NADP + ADP + H+  (cytosol)
   Genes: 1613__SBML_DOTqSBML_DOT__peg_._569

Genes: 1613__SBML_DOTqSBML_DOT__peg_._1575, 1613__SBML_DOTqSBML_DOT__peg_._1459, 1613__SBML_DOTqSBML_DOT__peg_._1369, 1613__SBML_DOTqSBML_DOT__peg_._1460, 1613__SBML_DOTqSBML_DOT__peg_._253, 1613__SBML_DOTqSBML_DOT__peg_._753, 1613__SBML_DOTqSBML_DOT__peg_._569, 1613__SBML_DOTqSBML_DOT__peg_._254